Metabolic pathways - Ruegeria sp. YS9 (part 2 of 6)
KEGG pathway ruy01100
Organism: Ruegeria sp. YS9 (Prokaryotes > Bacteria > Alphaproteobacteria > Ruegeria)
Projected from a reference pathway through KEGG orthologs, so not all of it need apply to this organism.
Only part of this genome's gene assignments is listed here.

UDP-MurNAc biosynthesis, Fru-6P => UDP-MurNAc (module M00995, complete in this genome):
Step 5: UDP-N-acetyl-alpha-D-glucosamine <=> UDP-N-acetyl-3-(1-carboxyvinyl)-D-glucosamine. Phosphoenolpyruvate + UDP-N-acetyl-alpha-D-glucosamine <=> UDP-N-acetyl-3-(1-carboxyvinyl)-D-glucosamine + Orthophosphate (R00660, EC 2.5.1.7). Catalysed by UDP-N-acetylglucosamine 1-carboxyvinyltransferase: murA (NOR97_11675).
Step 6: UDP-N-acetyl-3-(1-carboxyvinyl)-D-glucosamine <=> UDP-N-acetylmuramate. UDP-N-acetylmuramate + NAD+ <=> UDP-N-acetyl-3-(1-carboxyvinyl)-D-glucosamine + NADH + H+ (R03191, EC 1.3.1.98). Catalysed by UDP-N-acetylmuramate dehydrogenase: murB (NOR97_10685). Alternatively: UDP-N-acetylmuramate + NADP+ <=> UDP-N-acetyl-3-(1-carboxyvinyl)-D-glucosamine + NADPH + H+ (R03192, EC 1.3.1.98). Catalysed by UDP-N-acetylmuramate dehydrogenase: murB.

Shikimate pathway, phosphoenolpyruvate + erythrose-4P => chorismate (module M00022, complete in this genome):
Step 1: Phosphoenolpyruvate + D-Erythrose 4-phosphate <=> 2-Dehydro-3-deoxy-D-arabino-heptonate 7-phosphate. Reaction R01826.
Step 2: 2-Dehydro-3-deoxy-D-arabino-heptonate 7-phosphate <=> 3-Dehydroquinate. 2-Dehydro-3-deoxy-D-arabino-heptonate 7-phosphate <=> 3-Dehydroquinate + Orthophosphate (R03083, EC 4.2.3.4). Catalysed by 3-dehydroquinate synthase: aroB (NOR97_06390).
Step 3: 3-Dehydroquinate <=> 3-Dehydroshikimate. 3-Dehydroquinate <=> 3-Dehydroshikimate + H2O (R03084, EC 4.2.1.10). Catalysed by 3-dehydroquinate dehydratase II: aroQ (NOR97_07515).
Step 4: 3-Dehydroshikimate <=> Shikimate. Reaction R02413.
Step 5: Shikimate <=> Shikimate 3-phosphate. ATP + Shikimate <=> ADP + Shikimate 3-phosphate (R02412, EC 2.7.1.71). Catalysed by shikimate kinase: NOR97_06385.
Step 6: Shikimate 3-phosphate <=> 5-O-(1-Carboxyvinyl)-3-phosphoshikimate. Phosphoenolpyruvate + Shikimate 3-phosphate <=> Orthophosphate + 5-O-(1-Carboxyvinyl)-3-phosphoshikimate (R03460, EC 2.5.1.19). Catalysed by 3-phosphoshikimate 1-carboxyvinyltransferase: aroA (NOR97_03100).
Step 7: 5-O-(1-Carboxyvinyl)-3-phosphoshikimate <=> Chorismate. 5-O-(1-Carboxyvinyl)-3-phosphoshikimate <=> Chorismate + Orthophosphate (R01714, EC 4.2.3.5). Catalysed by chorismate synthase: aroC (NOR97_14885).

Ornithine biosynthesis, glutamate => ornithine (module M00028, complete in this genome):
Step 1: L-Glutamate <=> N-Acetyl-L-glutamate. Acetyl-CoA + L-Glutamate <=> CoA + N-Acetyl-L-glutamate (R00259, EC 2.3.1.1). Catalysed by glutamate N-acetyltransferase / amino-acid N-acetyltransferase: argJ (NOR97_15690).
Step 2: N-Acetyl-L-glutamate <=> N-Acetyl-L-glutamate 5-phosphate. ATP + N-Acetyl-L-glutamate <=> ADP + N-Acetyl-L-glutamate 5-phosphate (R02649, EC 2.7.2.8). Catalysed by acetylglutamate kinase: argB (NOR97_01500).
Step 3: N-Acetyl-L-glutamate 5-phosphate <=> N-Acetyl-L-glutamate 5-semialdehyde. N-Acetyl-L-glutamate 5-semialdehyde + Orthophosphate + NADP+ <=> N-Acetyl-L-glutamate 5-phosphate + NADPH + H+ (R03443, EC 1.2.1.38). Catalysed by N-acetyl-gamma-glutamyl-phosphate reductase: argC (NOR97_07015).
Step 4: N-Acetyl-L-glutamate 5-semialdehyde <=> N-Acetylornithine. Reaction R02283.
Step 5: N-Acetylornithine <=> L-Ornithine. N-Acetylornithine + H2O <=> Acetate + L-Ornithine (R00669, EC 3.5.1.16). Catalysed by acetylornithine deacetylase: argE (NOR97_10475). Alternatively: N-Acetylornithine + L-Glutamate <=> L-Ornithine + N-Acetyl-L-glutamate (R02282, EC 2.3.1.35). Catalysed by glutamate N-acetyltransferase / amino-acid N-acetyltransferase: argJ.

Guanine ribonucleotide biosynthesis, IMP => GDP,GTP (module M00050, complete in this genome):
Step 1: IMP <=> Xanthosine 5'-phosphate. IMP + NAD+ + H2O <=> Xanthosine 5'-phosphate + NADH + H+ (R01130, EC 1.1.1.205). Catalysed by IMP dehydrogenase: guaB (NOR97_07820).
Step 2: Xanthosine 5'-phosphate <=> GMP. ATP + Xanthosine 5'-phosphate + Ammonia <=> AMP + Diphosphate + GMP (R01230, EC 6.3.5.2). Catalysed by GMP synthase (glutamine-hydrolysing): guaA (NOR97_06615), NOR97_11145. Alternatively: ATP + Xanthosine 5'-phosphate + L-Glutamine + H2O <=> AMP + Diphosphate + GMP + L-Glutamate (R01231, EC 6.3.5.2). Catalysed by GMP synthase (glutamine-hydrolysing): guaA, NOR97_11145.
Step 3: GMP <=> GDP. ATP + GMP <=> ADP + GDP (R00332, EC 2.7.4.8). Catalysed by guanylate kinase: gmk (NOR97_07585).
Step 4: GDP <=> GTP. ATP + GDP <=> ADP + GTP (R00330, EC 2.7.4.6). Catalysed by nucleoside-diphosphate kinase: ndk (NOR97_06310).

Histidine degradation, histidine => N-formiminoglutamate => glutamate (module M00045, complete in this genome):
Step 1: L-Histidine <=> Urocanate. L-Histidine <=> Urocanate + Ammonia (R01168, EC 4.3.1.3). Catalysed by histidine ammonia-lyase: hutH (NOR97_18775).
Step 2: Urocanate <=> 4-Imidazolone-5-propanoate. 4-Imidazolone-5-propanoate <=> Urocanate + H2O (R02914, EC 4.2.1.49). Catalysed by urocanate hydratase: NOR97_18765.
Step 3: 4-Imidazolone-5-propanoate <=> N-Formimino-L-glutamate. 4-Imidazolone-5-propanoate + H2O <=> N-Formimino-L-glutamate (R02288, EC 3.5.2.7). Catalysed by imidazolonepropionase: hutI (NOR97_18780).
Step 4: N-Formimino-L-glutamate <=> N-Formyl-L-glutamate. N-Formimino-L-glutamate + H2O <=> N-Formyl-L-glutamate + Ammonia (R02286, EC 3.5.3.13). Catalysed by formimidoylglutamate deiminase: NOR97_18785.
Step 5: N-Formyl-L-glutamate <=> L-Glutamate. N-Formyl-L-glutamate + H2O <=> Formate + L-Glutamate (R00525, EC 3.5.1.68). Catalysed by N-formylglutamate deformylase: hutG (NOR97_18770).

Citrate cycle, second carbon oxidation, 2-oxoglutarate => oxaloacetate (module M00011, complete in this genome):
Step 1: 2-Oxoglutarate + Enzyme N6-(lipoyl)lysine => [Dihydrolipoyllysine-residue succinyltransferase] S-succinyldihydrolipoyllysine. Reaction R00621 then R03316 or R01700.
Step 2: [Dihydrolipoyllysine-residue succinyltransferase] S-succinyldihydrolipoyllysine => Succinyl-CoA + Enzyme N6-(dihydrolipoyl)lysine. Succinyl-CoA + Enzyme N6-(dihydrolipoyl)lysine <=> CoA + [Dihydrolipoyllysine-residue succinyltransferase] S-succinyldihydrolipoyllysine (R02570, EC 2.3.1.61). Catalysed by 2-oxoglutarate dehydrogenase E2 component (dihydrolipoamide succinyltransferase): odhB (NOR97_00960).
Step 3: Enzyme N6-(dihydrolipoyl)lysine <=> Enzyme N6-(lipoyl)lysine. Enzyme N6-(dihydrolipoyl)lysine + NAD+ <=> Enzyme N6-(lipoyl)lysine + NADH + H+ (R07618, EC 1.8.1.4). Catalysed by dihydrolipoyl dehydrogenase: lpdA (NOR97_00950), lpdA (NOR97_09290), lpdA (NOR97_17665).
Step 4: Succinyl-CoA <=> Succinate. ATP + Succinate + CoA <=> ADP + Orthophosphate + Succinyl-CoA (R00405, EC 6.2.1.5). Catalysed by succinyl-CoA synthetase alpha subunit: sucD (NOR97_00980); succinyl-CoA synthetase beta subunit: sucC (NOR97_00990).
Step 5: Succinate <=> Fumarate. Quinone + Succinate <=> Hydroquinone + Fumarate (R02164, EC 1.3.5.1). Catalysed by succinate dehydrogenase flavoprotein subunit: sdhA (NOR97_01045); succinate dehydrogenase iron-sulfur subunit: NOR97_01060; succinate dehydrogenase cytochrome b subunit: sdhC (NOR97_01035); succinate dehydrogenase membrane anchor subunit: sdhD (NOR97_01040).
Step 6: Fumarate <=> (S)-Malate. (S)-Malate <=> Fumarate + H2O (R01082, EC 4.2.1.2). Catalysed by fumarate hydratase, class II: fumC (NOR97_07140).
Step 7: (S)-Malate <=> Oxaloacetate. (S)-Malate + NAD+ <=> Oxaloacetate + NADH + H+ (R00342, EC 1.1.1.37). Catalysed by malate dehydrogenase: mdh (NOR97_00995).

Pentose phosphate pathway, non-oxidative phase, fructose-6P => ribose-5P (module M00007, complete in this genome):
Step 1: D-Fructose 6-phosphate + D-Glyceraldehyde 3-phosphate <=> D-Erythrose 4-phosphate + D-Xylulose 5-phosphate (R01067, EC 2.2.1.1). Catalysed by transketolase: tkt (NOR97_06955).
Step 2: D-Erythrose 4-phosphate + D-Fructose 6-phosphate <=> Sedoheptulose 7-phosphate + D-Glyceraldehyde 3-phosphate. Sedoheptulose 7-phosphate + D-Glyceraldehyde 3-phosphate <=> D-Erythrose 4-phosphate + D-Fructose 6-phosphate (R08575, EC 2.2.1.2). Catalysed by transaldolase: fsa (NOR97_03330).
Step 3: Sedoheptulose 7-phosphate + D-Glyceraldehyde 3-phosphate <=> D-Ribose 5-phosphate + D-Xylulose 5-phosphate (R01641, EC 2.2.1.1). Catalysed by transketolase: tkt.
Step 4: D-Xylulose 5-phosphate <=> D-Ribulose 5-phosphate. D-Ribulose 5-phosphate <=> D-Xylulose 5-phosphate (R01529, EC 5.1.3.1). Catalysed by ribulose-phosphate 3-epimerase: rpe (NOR97_02805).
Step 5: D-Ribulose 5-phosphate <=> D-Ribose 5-phosphate. D-Ribose 5-phosphate <=> D-Ribulose 5-phosphate (R01056, EC 5.3.1.6). Catalysed by ribose 5-phosphate isomerase A: rpiA (NOR97_05445); ribose 5-phosphate isomerase B: rpiB (NOR97_12425).

Biotin biosynthesis, pimeloyl-ACP/CoA => biotin (module M00123, complete in this genome):
Step 1: Pimeloyl-[acyl-carrier protein] <=> 8-Amino-7-oxononanoate. Pimeloyl-[acyl-carrier protein] + L-Alanine <=> 8-Amino-7-oxononanoate + Acyl-carrier protein + CO2 (R10124, EC 2.3.1.47). Catalysed by 8-amino-7-oxononanoate synthase: NOR97_18740.
Step 2: New starting compound: Pimeloyl-CoA <=> 8-Amino-7-oxononanoate. Pimeloyl-CoA + L-Alanine <=> 8-Amino-7-oxononanoate + CoA + CO2 (R03210, EC 2.3.1.47). Catalysed by 8-amino-7-oxononanoate synthase: NOR97_18740.
Step 3: 8-Amino-7-oxononanoate <=> 7,8-Diaminononanoate. S-Adenosyl-L-methionine + 8-Amino-7-oxononanoate <=> S-Adenosyl-4-methylthio-2-oxobutanoate + 7,8-Diaminononanoate (R03231, EC 2.6.1.62). Catalysed by adenosylmethionine---8-amino-7-oxononanoate aminotransferase: bioA (NOR97_18730).
Step 4: 7,8-Diaminononanoate <=> Dethiobiotin. ATP + 7,8-Diaminononanoate + CO2 <=> ADP + Orthophosphate + Dethiobiotin (R03182, EC 6.3.3.3). Catalysed by dethiobiotin synthetase: bioD (NOR97_18735).
Step 5: Dethiobiotin <=> Biotin. Dethiobiotin + Sulfur donor + 2 S-Adenosyl-L-methionine + 2 e- + 2 H+ <=> Biotin + 2 L-Methionine + 2 5'-Deoxyadenosine (R01078, EC 2.8.1.6). Catalysed by biotin synthase: bioB (NOR97_18745).

Tryptophan biosynthesis, chorismate => tryptophan (module M00023, complete in this genome):
Step 1: Chorismate <=> Anthranilate. Chorismate + Ammonia <=> Anthranilate + Pyruvate + H2O (R00985, EC 4.1.3.27). Catalysed by anthranilate synthase component I: trpE (NOR97_08175). Alternatively: Chorismate + L-Glutamine <=> Anthranilate + Pyruvate + L-Glutamate (R00986, EC 4.1.3.27). Catalysed by anthranilate synthase component I: trpE.
Step 2: Anthranilate <=> N-(5-Phospho-D-ribosyl)anthranilate. Reaction R01073.
Step 3: N-(5-Phospho-D-ribosyl)anthranilate <=> 1-(2-Carboxyphenylamino)-1-deoxy-D-ribulose 5-phosphate. Reaction R03509.
Step 4: 1-(2-Carboxyphenylamino)-1-deoxy-D-ribulose 5-phosphate <=> Indoleglycerol phosphate. 1-(2-Carboxyphenylamino)-1-deoxy-D-ribulose 5-phosphate <=> Indoleglycerol phosphate + CO2 + H2O (R03508, EC 4.1.1.48). Catalysed by indole-3-glycerol phosphate synthase: trpC (NOR97_08195).
Step 5: Indoleglycerol phosphate <=> L-Tryptophan. L-Serine + Indoleglycerol phosphate <=> L-Tryptophan + D-Glyceraldehyde 3-phosphate + H2O (R02722, EC 4.2.1.20). Catalysed by tryptophan synthase alpha chain: trpA (NOR97_03185); tryptophan synthase beta chain: trpB (NOR97_03150).

Pyrimidine degradation, uracil => beta-alanine, thymine => 3-aminoisobutanoate (module M00046, complete in this genome):
Step 1: Uracil <=> 5,6-Dihydrouracil. 5,6-Dihydrouracil + NAD+ <=> Uracil + NADH + H+ (R00977, EC 1.3.1.1). Catalysed by dihydropyrimidine dehydrogenase (NAD+) subunit PreA: preA (NOR97_05985).
Step 2: 5,6-Dihydrouracil <=> 3-Ureidopropionate. 5,6-Dihydrouracil + H2O <=> 3-Ureidopropionate (R02269, EC 3.5.2.2). Catalysed by dihydropyrimidinase: hydA (NOR97_06000).
Step 3: 3-Ureidopropionate <=> beta-Alanine. Reaction R00905.
Step 4: New starting compound: Thymine <=> (R)-5,6-Dihydrothymine. (R)-5,6-Dihydrothymine + NAD+ <=> Thymine + NADH + H+ (R11026, EC 1.3.1.1). Catalysed by dihydropyrimidine dehydrogenase (NAD+) subunit PreA: preA.
Step 5: (R)-5,6-Dihydrothymine <=> (R)-3-Ureidoisobutyrate. (R)-5,6-Dihydrothymine + H2O <=> (R)-3-Ureidoisobutyrate (R03055, EC 3.5.2.2). Catalysed by dihydropyrimidinase: hydA.
Step 6: (R)-3-Ureidoisobutyrate <=> (R)-3-Amino-2-methylpropanoate. Reaction R04666.

Adenine ribonucleotide biosynthesis, IMP => ADP,ATP (module M00049, complete in this genome):
Step 1: IMP <=> N6-(1,2-Dicarboxyethyl)-AMP. GTP + IMP + L-Aspartate <=> GDP + Orthophosphate + N6-(1,2-Dicarboxyethyl)-AMP (R01135, EC 6.3.4.4). Catalysed by adenylosuccinate synthase: NOR97_05405.
Step 2: N6-(1,2-Dicarboxyethyl)-AMP <=> AMP. N6-(1,2-Dicarboxyethyl)-AMP <=> Fumarate + AMP (R01083, EC 4.3.2.2). Catalysed by adenylosuccinate lyase: purB.
Step 3: AMP <=> ADP. ATP + AMP <=> 2 ADP (R00127, EC 2.7.4.3). Catalysed by adenylate kinase: NOR97_01415, NOR97_06155.
Step 4: ADP <=> ATP. ATP + NDP <=> ADP + Nucleoside triphosphate (R00331, EC 2.7.4.6). Catalysed by nucleoside-diphosphate kinase: ndk.

C1-unit interconversion, prokaryotes (module M00140, complete in this genome):
Step 1: Tetrahydrofolate <=> 5,10-Methylenetetrahydrofolate. 5,10-Methylenetetrahydrofolate + Glycine + H2O <=> Tetrahydrofolate + L-Serine (R00945, EC 2.1.2.1). Catalysed by glycine hydroxymethyltransferase: NOR97_04185, NOR97_16630, NOR97_17620, NOR97_17670.
Step 2: 5,10-Methylenetetrahydrofolate <=> 5,10-Methenyltetrahydrofolate. 5,10-Methylenetetrahydrofolate + NADP+ <=> 5,10-Methenyltetrahydrofolate + NADPH (R01220, EC 1.5.1.5). Catalysed by methylenetetrahydrofolate dehydrogenase (NADP+) / methenyltetrahydrofolate cyclohydrolase: folD (NOR97_03440).
Step 3: 5,10-Methenyltetrahydrofolate <=> 10-Formyltetrahydrofolate. 5,10-Methenyltetrahydrofolate + H2O <=> 10-Formyltetrahydrofolate + H+ (R01655, EC 3.5.4.9). Catalysed by methylenetetrahydrofolate dehydrogenase (NADP+) / methenyltetrahydrofolate cyclohydrolase: folD.
Step 4: 10-Formyltetrahydrofolate <=> Tetrahydrofolate. Tetrahydrofolate + Formate + ATP <=> ADP + Orthophosphate + 10-Formyltetrahydrofolate (R00943, EC 6.3.4.3). Catalysed by formate--tetrahydrofolate ligase: NOR97_03430.

Entner-Doudoroff pathway, glucose-6P => glyceraldehyde-3P + pyruvate (module M00008, complete in this genome):
Step 1: beta-D-Glucose 6-phosphate <=> D-Glucono-1,5-lactone 6-phosphate. beta-D-Glucose 6-phosphate + NADP+ <=> D-Glucono-1,5-lactone 6-phosphate + NADPH + H+ (R02736, EC 1.1.1.363, 1.1.1.49). Catalysed by glucose-6-phosphate 1-dehydrogenase: zwf (NOR97_03700), zwf (NOR97_08320).
Step 2: D-Glucono-1,5-lactone 6-phosphate <=> 6-Phospho-D-gluconate. D-Glucono-1,5-lactone 6-phosphate + H2O <=> 6-Phospho-D-gluconate (R02035, EC 3.1.1.31). Catalysed by 6-phosphogluconolactonase: pgl (NOR97_08315).
Step 3: 6-Phospho-D-gluconate <=> 2-Dehydro-3-deoxy-6-phospho-D-gluconate. 6-Phospho-D-gluconate <=> 2-Dehydro-3-deoxy-6-phospho-D-gluconate + H2O (R02036, EC 4.2.1.12). Catalysed by phosphogluconate dehydratase: edd (NOR97_03705).
Step 4: 2-Dehydro-3-deoxy-6-phospho-D-gluconate <=> D-Glyceraldehyde 3-phosphate + Pyruvate (R05605, EC 4.1.2.14). Catalysed by 2-dehydro-3-deoxyphosphogluconate aldolase / (4S)-4-hydroxy-2-oxoglutarate aldolase: eda (NOR97_03710).

Coenzyme A biosynthesis, pantothenate => CoA (module M00120, complete in this genome):
Step 1: Pantothenate <=> D-4'-Phosphopantothenate. Reaction R03018.
Step 2: D-4'-Phosphopantothenate <=> (R)-4'-Phosphopantothenoyl-L-cysteine. CTP + D-4'-Phosphopantothenate + L-Cysteine <=> CMP + Diphosphate + (R)-4'-Phosphopantothenoyl-L-cysteine (R04231, EC 6.3.2.5). Catalysed by phosphopantothenoylcysteine decarboxylase / phosphopantothenate---cysteine ligase: coaBC (NOR97_01260).
Step 3: (R)-4'-Phosphopantothenoyl-L-cysteine <=> Pantetheine 4'-phosphate. (R)-4'-Phosphopantothenoyl-L-cysteine <=> Pantetheine 4'-phosphate + CO2 (R03269, EC 4.1.1.36). Catalysed by phosphopantothenoylcysteine decarboxylase / phosphopantothenate---cysteine ligase: coaBC.
Step 4: Pantetheine 4'-phosphate <=> Dephospho-CoA. ATP + Pantetheine 4'-phosphate <=> Diphosphate + Dephospho-CoA (R03035, EC 2.7.7.3). Catalysed by pantetheine-phosphate adenylyltransferase: coaD (NOR97_06930).
Step 5: Dephospho-CoA <=> CoA. ATP + Dephospho-CoA <=> ADP + CoA (R00130, EC 2.7.1.24). Catalysed by dephospho-CoA kinase: coaE (NOR97_15375).

Glycine cleavage system (module M00621, complete in this genome):
Step 1: Glycine + Lipoylprotein <=> [Protein]-S8-aminomethyldihydrolipoyllysine + CO2 (R03425, EC 1.4.4.2). Catalysed by glycine cleavage system P protein (glycine dehydrogenase): gcvP (NOR97_13925), gcvP (NOR97_17635).
Step 2: [Protein]-S8-aminomethyldihydrolipoyllysine + Tetrahydrofolate <=> Dihydrolipoylprotein + 5,10-Methylenetetrahydrofolate + Ammonia (R04125, EC 2.1.2.10). Catalysed by glycine cleavage system T protein (aminomethyltransferase): gcvT (NOR97_13935), gcvT (NOR97_17645).
Step 3: Dihydrolipoylprotein <=> Lipoylprotein. Dihydrolipoylprotein + NAD+ <=> Lipoylprotein + NADH + H+ (R03815, EC 1.8.1.4). Catalysed by dihydrolipoyl dehydrogenase: lpdA.
Step 4: From the substrate of step 2: Glycine + Tetrahydrofolate <=> Ammonia + 5,10-Methylenetetrahydrofolate. Glycine + Tetrahydrofolate + NAD+ <=> 5,10-Methylenetetrahydrofolate + Ammonia + CO2 + NADH + H+ (R01221, EC 1.4.1.27). Catalysed by glycine cleavage system P protein (glycine dehydrogenase): gcvP; dihydrolipoyl dehydrogenase: lpdA; glycine cleavage system T protein (aminomethyltransferase): gcvT; glycine cleavage system H protein: gcvH (NOR97_13930), gcvH (NOR97_17640).

Leucine biosynthesis, 2-oxoisovalerate => 2-oxoisocaproate (module M00432, complete in this genome):
Step 1: 3-Methyl-2-oxobutanoic acid + Acetyl-CoA <=> alpha-Isopropylmalate. alpha-Isopropylmalate + CoA <=> Acetyl-CoA + 3-Methyl-2-oxobutanoic acid + H2O (R01213, EC 2.3.3.13). Catalysed by 2-isopropylmalate synthase: NOR97_01315.
Step 2: alpha-Isopropylmalate => (2R,3S)-3-Isopropylmalate. alpha-Isopropylmalate <=> 2-Isopropylmaleate + H2O (R03968, EC 4.2.1.33). Catalysed by 3-isopropylmalate/(R)-2-methylmalate dehydratase large subunit: leuC (NOR97_15985); 3-isopropylmalate/(R)-2-methylmalate dehydratase small subunit: leuD (NOR97_15975). Then: (2R,3S)-3-Isopropylmalate <=> 2-Isopropylmaleate + H2O (R04001, EC 4.2.1.33). Catalysed by 3-isopropylmalate/(R)-2-methylmalate dehydratase large subunit: leuC; 3-isopropylmalate/(R)-2-methylmalate dehydratase small subunit: leuD.
Step 3: (2R,3S)-3-Isopropylmalate <=> 4-Methyl-2-oxopentanoate. (2R,3S)-3-Isopropylmalate + NAD+ <=> (2S)-2-Isopropyl-3-oxosuccinate + NADH + H+ (R04426, EC 1.1.1.85). Catalysed by 3-isopropylmalate dehydrogenase: leuB (NOR97_15945). Then: 4-Methyl-2-oxopentanoate + CO2 <=> (2S)-2-Isopropyl-3-oxosuccinate (R01652). Non-enzymatic.

dTDP-L-Rha biosynthesis, Glc-1P => dTDP-L-Rha (module M00793, complete in this genome):
Step 1: D-Glucose 1-phosphate <=> dTDP-glucose. dTTP + D-Glucose 1-phosphate <=> Diphosphate + dTDP-glucose (R02328, EC 2.7.7.24). Catalysed by glucose-1-phosphate thymidylyltransferase: rfbA (NOR97_17240).
Step 2: dTDP-glucose <=> dTDP-4-oxo-6-deoxy-D-glucose. dTDP-glucose <=> dTDP-4-oxo-6-deoxy-D-glucose + H2O (R06513, EC 4.2.1.46). Catalysed by dTDP-glucose 4,6-dehydratase: rfbB (NOR97_17230).
Step 3: dTDP-4-oxo-6-deoxy-D-glucose <=> dTDP-4-dehydro-beta-L-rhamnose (R06514, EC 5.1.3.13). Catalysed by dTDP-4-dehydrorhamnose 3,5-epimerase: rfbC (NOR97_17225).
Step 4: dTDP-4-dehydro-beta-L-rhamnose <=> dTDP-L-rhamnose. dTDP-L-rhamnose + NADP+ <=> dTDP-4-dehydro-beta-L-rhamnose + NADPH + H+ (R02777, EC 1.1.1.133). Catalysed by dTDP-4-dehydrorhamnose reductase: rfbD (NOR97_17235).

Lipoic acid biosynthesis, plants and bacteria, octanoyl-ACP => dihydrolipoyl-E2/H (module M00881, complete in this genome):
Step 1: Octanoyl-[acp] <=> [Lipoyl-carrier protein E2]-N6-octanoyl-L-lysine. Octanoyl-[acp] + Lipoyl-carrier protein E2 <=> [Lipoyl-carrier protein E2]-N6-octanoyl-L-lysine + Acyl-carrier protein (R12427, EC 2.3.1.181). Catalysed by lipoyl(octanoyl) transferase: lipB (NOR97_05725).
Step 2: [Lipoyl-carrier protein E2]-N6-octanoyl-L-lysine <=> Enzyme N6-(dihydrolipoyl)lysine. [Lipoyl-carrier protein E2]-N6-octanoyl-L-lysine + [Fe-S] cluster scaffold protein carrying a [4Fe-4S]2+ cluster + 2 S-Adenosyl-L-methionine + 2 Reduced [2Fe-2S] ferredoxin + 8 H+ <=> Enzyme N6-(dihydrolipoyl)lysine + [Fe-S] cluster scaffold protein + 2 Hydrogen sulfide + 4 Fe2+ + 2 L-Methionine + 2 5'-Deoxyadenosine + 2 Oxidized [2Fe-2S] ferredoxin (R12423, EC 2.8.1.8). Catalysed by lipoyl synthase: lipA (NOR97_06645), lipA (NOR97_17660).
Step 3: From the substrate of step 1: Octanoyl-[acp] <=> [Glycine cleavage system H]-N6-octanoyl-L-lysine. Octanoyl-[acp] + Glycine cleavage system H <=> [Glycine cleavage system H]-N6-octanoyl-L-lysine + Acyl-carrier protein (R12428, EC 2.3.1.181). Catalysed by lipoyl(octanoyl) transferase: lipB.
Step 4: [Glycine cleavage system H]-N6-octanoyl-L-lysine <=> Dihydrolipoylprotein. [Glycine cleavage system H]-N6-octanoyl-L-lysine + [Fe-S] cluster scaffold protein carrying a [4Fe-4S]2+ cluster + 2 S-Adenosyl-L-methionine + 2 Reduced [2Fe-2S] ferredoxin + 8 H+ <=> Dihydrolipoylprotein + [Fe-S] cluster scaffold protein + 2 Hydrogen sulfide + 4 Fe2+ + 2 L-Methionine + 2 5'-Deoxyadenosine + 2 Oxidized [2Fe-2S] ferredoxin (R12424, EC 2.8.1.8). Catalysed by lipoyl synthase: lipA.

Guanine ribonucleotide degradation, GMP => Urate (module M00959, complete in this genome):
Step 1: GMP <=> Guanosine. GMP + H2O <=> Guanosine + Orthophosphate (R01227, EC 3.1.3.5). Catalysed by 5'/3'-nucleotidase: surE; 5'-nucleotidase / UDP-sugar diphosphatase: NOR97_04335.
Step 2: Guanosine <=> Guanine. Guanosine + Orthophosphate <=> Guanine + alpha-D-Ribose 1-phosphate (R02147, EC 2.4.2.1). Catalysed by purine-nucleoside phosphorylase: deoD; purine-nucleoside/S-methyl-5'-thioadenosine phosphorylase / adenosine deaminase: pgeF.
Step 3: Guanine <=> Xanthine. Guanine + H2O <=> Xanthine + Ammonia (R01676, EC 3.5.4.3). Catalysed by guanine deaminase: guaD (NOR97_11190).
Step 4: Xanthine <=> Urate. Reaction R02103 (NOR97_11855, xdhA, xdhB), as in step 7 of module M00958.

Serine biosynthesis, glycerate-3P => serine (module M00020, complete in this genome):
Step 1: 3-Phospho-D-glycerate <=> 3-Phosphonooxypyruvate. 3-Phospho-D-glycerate + NAD+ <=> 3-Phosphonooxypyruvate + NADH + H+ (R01513, EC 1.1.1.95). Catalysed by D-3-phosphoglycerate dehydrogenase / 2-oxoglutarate reductase: serA (NOR97_13915).
Step 2: 3-Phosphonooxypyruvate <=> O-Phospho-L-serine. O-Phospho-L-serine + 2-Oxoglutarate <=> 3-Phosphonooxypyruvate + L-Glutamate (R04173, EC 2.6.1.52). Catalysed by phosphoserine aminotransferase: NOR97_13920.
Step 3: O-Phospho-L-serine <=> L-Serine. O-Phospho-L-serine + H2O <=> L-Serine + Orthophosphate (R00582, EC 3.1.3.3). Catalysed by phosphoserine phosphatase: serB (NOR97_13905).

Betaine biosynthesis, choline => betaine (module M00555, complete in this genome):
Step 1: Choline <=> Betaine aldehyde. Choline + Acceptor <=> Betaine aldehyde + Reduced acceptor (R01025, EC 1.1.99.1). Catalysed by choline dehydrogenase: betA (NOR97_11095).
Step 2: Betaine aldehyde <=> Betaine. Betaine aldehyde + NAD+ + H2O <=> Betaine + NADH + 2 H+ (R02565, EC 1.2.1.8). Catalysed by betaine-aldehyde dehydrogenase: betB (NOR97_14435). Alternatively: Betaine aldehyde + NADP+ + H2O <=> Betaine + NADPH + 2 H+ (R02566, EC 1.2.1.8). Catalysed by betaine-aldehyde dehydrogenase: betB.

Glutathione biosynthesis, glutamate => glutathione (module M00118, complete in this genome):
Step 1: L-Glutamate <=> gamma-L-Glutamyl-L-cysteine. ATP + L-Glutamate + L-Cysteine <=> ADP + Orthophosphate + gamma-L-Glutamyl-L-cysteine (R00894, EC 6.3.2.2). Catalysed by glutamate---cysteine ligase: NOR97_00510; glutamate---cysteine ligase / carboxylate-amine ligase: NOR97_06895.
Step 2: gamma-L-Glutamyl-L-cysteine <=> Glutathione. ATP + gamma-L-Glutamyl-L-cysteine + Glycine <=> ADP + Orthophosphate + Glutathione (R00497, EC 6.3.2.3). Catalysed by glutathione synthase: gshB (NOR97_01225).

Phosphate acetyltransferase-acetate kinase pathway, acetyl-CoA => acetate (module M00579, complete in this genome):
Step 1: Acetyl-CoA <=> Acetyl phosphate. Acetyl-CoA + Orthophosphate <=> CoA + Acetyl phosphate (R00230, EC 2.3.1.8). Catalysed by phosphate acetyltransferase: pta (NOR97_13305).
Step 2: Acetyl phosphate <=> Acetate. ATP + Acetate <=> ADP + Acetyl phosphate (R00315, EC 2.7.2.1). Catalysed by acetate kinase: NOR97_18170.

CAM (Crassulacean acid metabolism), light (module M00169, complete in this genome):
Step 1: (S)-Malate <=> Pyruvate + CO2. (S)-Malate + NADP+ <=> Pyruvate + CO2 + NADPH + H+ (R00216, EC 1.1.1.40). Catalysed by malate dehydrogenase (oxaloacetate-decarboxylating)(NADP+): NOR97_04205, NOR97_15460.
Step 2: Pyruvate <=> Phosphoenolpyruvate. ATP + Pyruvate + Orthophosphate <=> AMP + Phosphoenolpyruvate + Diphosphate (R00206, EC 2.7.9.1). Catalysed by pyruvate, orthophosphate dikinase: NOR97_05600.

Proline degradation, proline => glutamate (module M00970, complete in this genome):
Step 1: L-Proline <=> (S)-1-Pyrroline-5-carboxylate. L-Proline + Quinone <=> (S)-1-Pyrroline-5-carboxylate + Hydroquinone (R01253, EC 1.5.5.2). Catalysed by RHH-type transcriptional regulator, proline utilization regulon repressor / proline dehydrogenase / delta 1-pyrroline-5-carboxylate dehydrogenase: putA (NOR97_12010).
Step 2: (S)-1-Pyrroline-5-carboxylate <=> L-Glutamate 5-semialdehyde. L-Glutamate 5-semialdehyde <=> (S)-1-Pyrroline-5-carboxylate + H2O (R03314). Non-enzymatic.
Step 3: L-Glutamate 5-semialdehyde <=> L-Glutamate. L-Glutamate 5-semialdehyde + NADP+ + H2O <=> L-Glutamate + NADPH + H+ (R13148, EC 1.2.1.88). Catalysed by RHH-type transcriptional regulator, proline utilization regulon repressor / proline dehydrogenase / delta 1-pyrroline-5-carboxylate dehydrogenase: putA.

beta-Oxidation (module M00087, partly present):
Step 1: Palmitoyl-CoA <=> trans-Hexadec-2-enoyl-CoA. Palmitoyl-CoA + FAD <=> trans-Hexadec-2-enoyl-CoA + FADH2 (R01279, EC 1.3.8.7). Catalysed by acyl-CoA dehydrogenase: NOR97_11885, NOR97_17275, NOR97_17685.
Step 2: trans-Hexadec-2-enoyl-CoA <=> (S)-3-Hydroxyhexadecanoyl-CoA. (S)-3-Hydroxyhexadecanoyl-CoA <=> trans-Hexadec-2-enoyl-CoA + H2O (R04738, EC 4.2.1.17). Catalysed by 3-hydroxyacyl-CoA dehydrogenase / enoyl-CoA hydratase / 3-hydroxybutyryl-CoA epimerase: NOR97_04260.
Step 3: (S)-3-Hydroxyhexadecanoyl-CoA <=> 3-Oxopalmitoyl-CoA. (S)-3-Hydroxyhexadecanoyl-CoA + NAD+ <=> 3-Oxopalmitoyl-CoA + NADH + H+ (R04737, EC 1.1.1.35). Catalysed by 3-hydroxyacyl-CoA dehydrogenase / enoyl-CoA hydratase / 3-hydroxybutyryl-CoA epimerase: NOR97_04260; 3-hydroxyacyl-CoA dehydrogenase: NOR97_19485.
Step 4: 3-Oxopalmitoyl-CoA <=> Tetradecanoyl-CoA + Acetyl-CoA. Reaction R03991.
Step 5: Tetradecanoyl-CoA <=> trans-Tetradec-2-enoyl-CoA. Tetradecanoyl-CoA + FAD <=> trans-Tetradec-2-enoyl-CoA + FADH2 (R03990, EC 1.3.8.7). Catalysed by acyl-CoA dehydrogenase: NOR97_11885, NOR97_17275, NOR97_17685.
Step 6: trans-Tetradec-2-enoyl-CoA <=> (S)-3-Hydroxytetradecanoyl-CoA. (S)-3-Hydroxytetradecanoyl-CoA <=> trans-Tetradec-2-enoyl-CoA + H2O (R04740, EC 4.2.1.17). Catalysed by 3-hydroxyacyl-CoA dehydrogenase / enoyl-CoA hydratase / 3-hydroxybutyryl-CoA epimerase: NOR97_04260.
Step 7: (S)-3-Hydroxytetradecanoyl-CoA <=> 3-Oxotetradecanoyl-CoA. (S)-3-Hydroxytetradecanoyl-CoA + NAD+ <=> 3-Oxotetradecanoyl-CoA + NADH (R04739, EC 1.1.1.35). Catalysed by 3-hydroxyacyl-CoA dehydrogenase / enoyl-CoA hydratase / 3-hydroxybutyryl-CoA epimerase: NOR97_04260; 3-hydroxyacyl-CoA dehydrogenase: NOR97_19485.
Step 8: 3-Oxotetradecanoyl-CoA <=> Lauroyl-CoA + Acetyl-CoA. Reaction R03858.
Step 9: Lauroyl-CoA <=> 2-trans-Dodecenoyl-CoA. Lauroyl-CoA + FAD <=> 2-trans-Dodecenoyl-CoA + FADH2 (R03857, EC 1.3.8.7). Catalysed by acyl-CoA dehydrogenase: NOR97_11885, NOR97_17275, NOR97_17685.
Step 10: 2-trans-Dodecenoyl-CoA <=> (S)-3-Hydroxydodecanoyl-CoA. (S)-3-Hydroxydodecanoyl-CoA <=> 2-trans-Dodecenoyl-CoA + H2O (R04170, EC 4.2.1.17). Catalysed by 3-hydroxyacyl-CoA dehydrogenase / enoyl-CoA hydratase / 3-hydroxybutyryl-CoA epimerase: NOR97_04260.
Step 11: (S)-3-Hydroxydodecanoyl-CoA <=> 3-Oxododecanoyl-CoA. (S)-3-Hydroxydodecanoyl-CoA + NAD+ <=> 3-Oxododecanoyl-CoA + NADH + H+ (R04741, EC 1.1.1.35). Catalysed by 3-hydroxyacyl-CoA dehydrogenase / enoyl-CoA hydratase / 3-hydroxybutyryl-CoA epimerase: NOR97_04260; 3-hydroxyacyl-CoA dehydrogenase: NOR97_19485.
Step 12: 3-Oxododecanoyl-CoA <=> Decanoyl-CoA + Acetyl-CoA. Reaction R04742.
Step 13: Decanoyl-CoA <=> trans-Dec-2-enoyl-CoA. Decanoyl-CoA + FAD <=> trans-Dec-2-enoyl-CoA + FADH2 (R04754, EC 1.3.8.7). Catalysed by acyl-CoA dehydrogenase: NOR97_11885, NOR97_17275, NOR97_17685.
Step 14: trans-Dec-2-enoyl-CoA <=> (S)-Hydroxydecanoyl-CoA. (S)-Hydroxydecanoyl-CoA <=> trans-Dec-2-enoyl-CoA + H2O (R04744, EC 4.2.1.17). Catalysed by 3-hydroxyacyl-CoA dehydrogenase / enoyl-CoA hydratase / 3-hydroxybutyryl-CoA epimerase: NOR97_04260.
Step 15: (S)-Hydroxydecanoyl-CoA <=> 3-Oxodecanoyl-CoA. (S)-Hydroxydecanoyl-CoA + NAD+ <=> 3-Oxodecanoyl-CoA + NADH + H+ (R04743, EC 1.1.1.35). Catalysed by 3-hydroxyacyl-CoA dehydrogenase: NOR97_19485.
Step 16: 3-Oxodecanoyl-CoA <=> Octanoyl-CoA + Acetyl-CoA. Reaction R03778.
Step 17: Octanoyl-CoA <=> trans-Oct-2-enoyl-CoA. Octanoyl-CoA + FAD <=> trans-Oct-2-enoyl-CoA + FADH2 (R03777, EC 1.3.8.7). Catalysed by acyl-CoA dehydrogenase: NOR97_11885, NOR97_17275, NOR97_17685.
Step 18: trans-Oct-2-enoyl-CoA <=> (S)-3-Hydroxyoctanoyl-CoA. (S)-3-Hydroxyoctanoyl-CoA <=> trans-Oct-2-enoyl-CoA + H2O (R04746, EC 4.2.1.17). Catalysed by 3-hydroxyacyl-CoA dehydrogenase / enoyl-CoA hydratase / 3-hydroxybutyryl-CoA epimerase: NOR97_04260.
Step 19: (S)-3-Hydroxyoctanoyl-CoA <=> 3-Oxooctanoyl-CoA. (S)-3-Hydroxyoctanoyl-CoA + NAD+ <=> 3-Oxooctanoyl-CoA + NADH + H+ (R04745, EC 1.1.1.35). Catalysed by 3-hydroxyacyl-CoA dehydrogenase / enoyl-CoA hydratase / 3-hydroxybutyryl-CoA epimerase: NOR97_04260; 3-hydroxyacyl-CoA dehydrogenase: NOR97_19485.
Step 20: 3-Oxooctanoyl-CoA <=> Hexanoyl-CoA + Acetyl-CoA. Reaction R04747.
Step 21: Hexanoyl-CoA <=> trans-Hex-2-enoyl-CoA. Hexanoyl-CoA + FAD <=> trans-Hex-2-enoyl-CoA + FADH2 (R04751, EC 1.3.8.7). Catalysed by acyl-CoA dehydrogenase: NOR97_11885, NOR97_17275, NOR97_17685.
Step 22: trans-Hex-2-enoyl-CoA <=> (S)-Hydroxyhexanoyl-CoA. (S)-Hydroxyhexanoyl-CoA <=> trans-Hex-2-enoyl-CoA + H2O (R04749, EC 4.2.1.17). Catalysed by 3-hydroxyacyl-CoA dehydrogenase / enoyl-CoA hydratase / 3-hydroxybutyryl-CoA epimerase: NOR97_04260.
Step 23: (S)-Hydroxyhexanoyl-CoA <=> 3-Oxohexanoyl-CoA. (S)-Hydroxyhexanoyl-CoA + NAD+ <=> 3-Oxohexanoyl-CoA + NADH + H+ (R04748, EC 1.1.1.35). Catalysed by 3-hydroxyacyl-CoA dehydrogenase / enoyl-CoA hydratase / 3-hydroxybutyryl-CoA epimerase: NOR97_04260; 3-hydroxyacyl-CoA dehydrogenase: NOR97_19485.
Step 24: 3-Oxohexanoyl-CoA <=> Butanoyl-CoA + Acetyl-CoA. Acetyl-CoA + Butanoyl-CoA <=> CoA + 3-Oxohexanoyl-CoA (R01177, EC 2.3.1.9). Catalysed by acetyl-CoA C-acetyltransferase: NOR97_00840, NOR97_04270, NOR97_13450, NOR97_16370.
Step 25: Butanoyl-CoA <=> Crotonoyl-CoA. Butanoyl-CoA + FAD <=> FADH2 + Crotonoyl-CoA (R01175, EC 1.3.8.7). Catalysed by acyl-CoA dehydrogenase: NOR97_11885, NOR97_17275, NOR97_17685.
Step 26: Crotonoyl-CoA <=> (S)-3-Hydroxybutanoyl-CoA. (S)-3-Hydroxybutanoyl-CoA <=> Crotonoyl-CoA + H2O (R03026, EC 4.2.1.17). Catalysed by 3-hydroxyacyl-CoA dehydrogenase / enoyl-CoA hydratase / 3-hydroxybutyryl-CoA epimerase: NOR97_04260.
Step 27: (S)-3-Hydroxybutanoyl-CoA <=> Acetoacetyl-CoA. (S)-3-Hydroxybutanoyl-CoA + NAD+ <=> Acetoacetyl-CoA + NADH + H+ (R01975, EC 1.1.1.35). Catalysed by 3-hydroxyacyl-CoA dehydrogenase / enoyl-CoA hydratase / 3-hydroxybutyryl-CoA epimerase: NOR97_04260; 3-hydroxyacyl-CoA dehydrogenase: NOR97_19485.
Step 28: Acetoacetyl-CoA <=> Acetyl-CoA. Reaction R00238 (NOR97_00840, NOR97_04270, NOR97_13450, NOR97_16370), as in step 1 of module M00373.

3-Hydroxypropionate bi-cycle (module M00376, partly present):
Step 1: Acetyl-CoA <=> Malonyl-CoA. ATP + Acetyl-CoA + HCO3- <=> ADP + Orthophosphate + Malonyl-CoA (R00742, EC 6.4.1.2). Catalysed by acetyl-CoA carboxylase, biotin carboxylase subunit: accC (NOR97_03955); acetyl-CoA carboxylase carboxyl transferase subunit alpha: NOR97_12605; acetyl-CoA carboxylase carboxyl transferase subunit beta: accD (NOR97_18855); acetyl-CoA carboxylase biotin carboxyl carrier protein: accB (NOR97_03960).
Step 2: Malonyl-CoA <=> 3-Oxopropanoate. Reaction R00740.
Step 3: 3-Oxopropanoate <=> 3-Hydroxypropanoate. Reaction R09289.
Step 4: 3-Hydroxypropanoate <=> 3-Hydroxypropionyl-CoA. Reaction R09286.
Step 5: 3-Hydroxypropionyl-CoA <=> Propenoyl-CoA. 3-Hydroxypropionyl-CoA <=> Propenoyl-CoA + H2O (R03045, EC 4.2.1.17). Catalysed by 3-hydroxyacyl-CoA dehydrogenase / enoyl-CoA hydratase / 3-hydroxybutyryl-CoA epimerase: NOR97_04260.
Step 6: Propenoyl-CoA <=> Propanoyl-CoA. Propanoyl-CoA + NADP+ <=> Propenoyl-CoA + NADPH + H+ (R00919, EC 1.3.1.-). Catalysed by acrylyl-CoA reductase (NADPH): acuI (NOR97_07220).
Step 7: Propanoyl-CoA <=> (S)-Methylmalonyl-CoA. Reaction R01859.
Step 8: (S)-Methylmalonyl-CoA <=> (R)-Methylmalonyl-CoA. Reaction R02765 (mce), as in step 13 of module M00373.
Step 9: (R)-Methylmalonyl-CoA <=> Succinyl-CoA. Reaction R00833 (scpA), as in step 14 of module M00373.
Step 10: Succinyl-CoA <=> Succinate. Reaction R00406.
